Pathway: Metabolic pathways - Listeria ivanovii subsp. londoniensis WSLC 30167 (part 3 of 6)
KEGG pathway lia01100
Organism: Listeria ivanovii subsp. londoniensis WSLC 30167 (Prokaryotes > Bacteria > Bacilli > Listeria)
Derived from the reference map by orthology, which does not show that the pathway is active here.

Fatty acid biosynthesis, initiation (module M00082, complete in this genome):
- Alternative to steps 3-4: Acetyl-CoA + Malonyl-[acyl-carrier protein] <=> Acetoacetyl-[acp]. Acetyl-CoA + Malonyl-[acyl-carrier protein] <=> Acetoacetyl-[acp] + CoA + CO2 (R10707, EC 2.3.1.180). Catalysed by 3-oxoacyl-[acyl-carrier-protein] synthase III: JL58_11680.

Pyruvate oxidation, pyruvate => acetyl-CoA (module M00307, complete in this genome):
(1) Pyruvate + Thiamin diphosphate => 2-(alpha-Hydroxyethyl)thiamine diphosphate. Pyruvate + Thiamin diphosphate <=> 2-(alpha-Hydroxyethyl)thiamine diphosphate + CO2 (R00014, EC 1.2.4.1, 2.2.1.6). Catalysed by pyruvate dehydrogenase E1 component subunit alpha: JL58_05525; pyruvate dehydrogenase E1 component subunit beta: JL58_05530; acetolactate synthase I/II/III large subunit: JL58_10530, JL58_10650; acetolactate synthase I/III small subunit: JL58_10535.
(2) 2-(alpha-Hydroxyethyl)thiamine diphosphate + Enzyme N6-(lipoyl)lysine <=> [Dihydrolipoyllysine-residue acetyltransferase] S-acetyldihydrolipoyllysine + Thiamin diphosphate (R03270, EC 1.2.4.1). Catalysed by pyruvate dehydrogenase E1 component subunit alpha: JL58_05525; pyruvate dehydrogenase E1 component subunit beta: JL58_05530.
(3) [Dihydrolipoyllysine-residue acetyltransferase] S-acetyldihydrolipoyllysine => Acetyl-CoA + Enzyme N6-(dihydrolipoyl)lysine. Acetyl-CoA + Enzyme N6-(dihydrolipoyl)lysine <=> CoA + [Dihydrolipoyllysine-residue acetyltransferase] S-acetyldihydrolipoyllysine (R02569, EC 2.3.1.12). Catalysed by pyruvate dehydrogenase E2 component (dihydrolipoyllysine-residue acetyltransferase): JL58_05535.
- Alternative to steps 1-3: Pyruvate <=> Acetyl-CoA. Pyruvate + CoA + NAD+ <=> Acetyl-CoA + CO2 + NADH + H+ (R00209, EC 1.2.1.104). Catalysed by pyruvate dehydrogenase E1 component subunit alpha: JL58_05525; pyruvate dehydrogenase E1 component subunit beta: JL58_05530; dihydrolipoyl dehydrogenase: JL58_05540, JL58_07120; pyruvate dehydrogenase E2 component (dihydrolipoyllysine-residue acetyltransferase): JL58_05535. Alternatively: 2 Reduced ferredoxin + Acetyl-CoA + CO2 + 2 H+ <=> 2 Oxidized ferredoxin + Pyruvate + CoA (R01196, EC 1.2.7.1). Catalysed by pyruvate-ferredoxin/flavodoxin oxidoreductase: JL58_04320. Alternatively: Pyruvate + CoA + Oxidized flavodoxin <=> Acetyl-CoA + CO2 + Reduced flavodoxin (R10866, EC 1.2.8.1). Catalysed by pyruvate-ferredoxin/flavodoxin oxidoreductase: JL58_04320.
(4) Enzyme N6-(dihydrolipoyl)lysine <=> Enzyme N6-(lipoyl)lysine. Enzyme N6-(dihydrolipoyl)lysine + NAD+ <=> Enzyme N6-(lipoyl)lysine + NADH + H+ (R07618, EC 1.8.1.4). Catalysed by dihydrolipoyl dehydrogenase: JL58_05540, JL58_07120.

Thiamine salvage pathway, HMP/HET => TMP (module M00899, complete in this genome):
(1) 5-(2-Hydroxyethyl)-4-methylthiazole <=> 4-Methyl-5-(2-phosphooxyethyl)thiazole. ATP + 5-(2-Hydroxyethyl)-4-methylthiazole <=> ADP + 4-Methyl-5-(2-phosphooxyethyl)thiazole (R04448, EC 2.7.1.50). Catalysed by hydroxyethylthiazole kinase: JL58_01660.
(2) New starting compound: 4-Amino-5-hydroxymethyl-2-methylpyrimidine <=> 4-Amino-2-methyl-5-(phosphooxymethyl)pyrimidine. ATP + 4-Amino-5-hydroxymethyl-2-methylpyrimidine <=> ADP + 4-Amino-2-methyl-5-(phosphooxymethyl)pyrimidine (R03471, EC 2.7.1.49). Catalysed by hydroxymethylpyrimidine/phosphomethylpyrimidine kinase: JL58_01665.
(3) 4-Amino-2-methyl-5-(phosphooxymethyl)pyrimidine <=> 4-Amino-5-hydroxymethyl-2-methylpyrimidine diphosphate. ATP + 4-Amino-2-methyl-5-(phosphooxymethyl)pyrimidine <=> ADP + 4-Amino-5-hydroxymethyl-2-methylpyrimidine diphosphate (R04509, EC 2.7.4.7). Catalysed by hydroxymethylpyrimidine/phosphomethylpyrimidine kinase: JL58_01665.
(4) 4-Amino-5-hydroxymethyl-2-methylpyrimidine diphosphate + 4-Methyl-5-(2-phosphooxyethyl)thiazole <=> Thiamin monophosphate. 4-Amino-5-hydroxymethyl-2-methylpyrimidine diphosphate + 4-Methyl-5-(2-phosphooxyethyl)thiazole <=> Diphosphate + Thiamin monophosphate (R03223, EC 2.5.1.3). Catalysed by thiamine-phosphate pyrophosphorylase: JL58_01670.

C10-C20 isoprenoid biosynthesis, bacteria (module M00364, complete in this genome):
(1) Dimethylallyl diphosphate + Isopentenyl diphosphate <=> Geranyl diphosphate. Dimethylallyl diphosphate + Isopentenyl diphosphate <=> Diphosphate + Geranyl diphosphate (R01658, EC 2.5.1.1). Catalysed by geranylgeranyl diphosphate synthase, type II: JL58_07080.
(2) Geranyl diphosphate + Isopentenyl diphosphate <=> trans,trans-Farnesyl diphosphate. Geranyl diphosphate + Isopentenyl diphosphate <=> Diphosphate + trans,trans-Farnesyl diphosphate (R02003, EC 2.5.1.10). Catalysed by geranylgeranyl diphosphate synthase, type II: JL58_07080.
(3) trans,trans-Farnesyl diphosphate + Isopentenyl diphosphate <=> Geranylgeranyl diphosphate. trans,trans-Farnesyl diphosphate + Isopentenyl diphosphate <=> Diphosphate + Geranylgeranyl diphosphate (R02061, EC 2.5.1.29). Catalysed by geranylgeranyl diphosphate synthase, type II: JL58_07080.

Proline biosynthesis, glutamate => proline (module M00015, complete in this genome):
(1) L-Glutamate <=> L-Glutamyl 5-phosphate. ATP + L-Glutamate <=> ADP + L-Glutamyl 5-phosphate (R00239, EC 2.7.2.11). Catalysed by glutamate 5-kinase: JL58_06565.
(2) L-Glutamyl 5-phosphate <=> L-Glutamate 5-semialdehyde. L-Glutamate 5-semialdehyde + Orthophosphate + NADP+ <=> L-Glutamyl 5-phosphate + NADPH + H+ (R03313, EC 1.2.1.41). Catalysed by glutamate-5-semialdehyde dehydrogenase: proA (JL58_06560).
(3) L-Glutamate 5-semialdehyde <=> (S)-1-Pyrroline-5-carboxylate. L-Glutamate 5-semialdehyde <=> (S)-1-Pyrroline-5-carboxylate + H2O (R03314). Non-enzymatic.
(4) (S)-1-Pyrroline-5-carboxylate <=> L-Proline. L-Proline + NADP+ <=> (S)-1-Pyrroline-5-carboxylate + NADPH + H+ (R01251, EC 1.5.1.2). Catalysed by pyrroline-5-carboxylate reductase: JL58_02080, JL58_07200.

UDP-Glc biosynthesis, Glc => UDP-Glc (module M00549, complete in this genome):
(1) alpha-D-Glucose <=> alpha-D-Glucose 6-phosphate. Reaction R01786 (JL58_02490, JL58_06960), as in step 1 of module M00001.
(2) alpha-D-Glucose 6-phosphate <=> D-Glucose 1-phosphate. D-Glucose 1-phosphate <=> alpha-D-Glucose 6-phosphate (R00959, EC 5.4.2.2). Catalysed by phosphoglucomutase: JL58_12775.
(3) D-Glucose 1-phosphate <=> UDP-glucose. UTP + D-Glucose 1-phosphate <=> Diphosphate + UDP-glucose (R00289, EC 2.7.7.9). Catalysed by UTP--glucose-1-phosphate uridylyltransferase: JL58_05670.

Arginine biosynthesis, ornithine => arginine (module M00844, complete in this genome):
(1) Carbamoyl phosphate + L-Ornithine <=> L-Citrulline. Carbamoyl phosphate + L-Ornithine <=> Orthophosphate + L-Citrulline (R01398, EC 2.1.3.3). Catalysed by ornithine carbamoyltransferase: JL58_08315.
(2) L-Citrulline + L-Aspartate <=> N-(L-Arginino)succinate. ATP + L-Citrulline + L-Aspartate <=> AMP + Diphosphate + N-(L-Arginino)succinate (R01954, EC 6.3.4.5). Catalysed by argininosuccinate synthase: JL58_11115.
(3) N-(L-Arginino)succinate <=> L-Arginine + Fumarate. N-(L-Arginino)succinate <=> Fumarate + L-Arginine (R01086, EC 4.3.2.1). Catalysed by argininosuccinate lyase: JL58_11120.

Cysteine biosynthesis, serine => cysteine (module M00021, complete in this genome):
(1) L-Serine <=> O-Acetyl-L-serine. L-Serine + Acetyl-CoA <=> O-Acetyl-L-serine + CoA (R00586, EC 2.3.1.30). Catalysed by serine O-acetyltransferase: JL58_01315.
(2) O-Acetyl-L-serine + Hydrogen sulfide <=> L-Cysteine. O-Acetyl-L-serine + Hydrogen sulfide <=> L-Cysteine + Acetate (R00897, EC 2.5.1.47). Catalysed by cysteine synthase: JL58_01170.

Phosphate acetyltransferase-acetate kinase pathway, acetyl-CoA => acetate (module M00579, complete in this genome):
(1) Acetyl-CoA <=> Acetyl phosphate. Acetyl-CoA + Orthophosphate <=> CoA + Acetyl phosphate (R00230, EC 2.3.1.8). Catalysed by phosphate acetyltransferase: eutD (JL58_11180); putative phosphotransacetylase: JL58_06030.
(2) Acetyl phosphate <=> Acetate. ATP + Acetate <=> ADP + Acetyl phosphate (R00315, EC 2.7.2.1). Catalysed by acetate kinase: JL58_05960, JL58_08285.

Reductive pentose phosphate cycle (Calvin cycle) (module M00165, partly present):
(1) CO2 + D-Ribulose 1,5-bisphosphate <=> 3-Phospho-D-glycerate. Reaction R00024. No gene is listed for this step.
(2) 3-Phospho-D-glycerate <=> 3-Phospho-D-glyceroyl phosphate. Reaction R01512 (JL58_12670), as in step 7 of module M00001.
(3) 3-Phospho-D-glyceroyl phosphate <=> D-Glyceraldehyde 3-phosphate. Reaction R01061 (JL58_12675), as in step 6 of module M00001.
(4) D-Glyceraldehyde 3-phosphate <=> Glycerone phosphate. Reaction R01015 (JL58_01705, tpiA), as in step 5 of module M00001.
(5) D-Glyceraldehyde 3-phosphate + Glycerone phosphate <=> D-Fructose 1,6-bisphosphate. Reaction R01068 (JL58_01895, JL58_11345, JL58_11350), as in step 4 of module M00001.
(6) D-Fructose 1,6-bisphosphate <=> D-Fructose 6-phosphate. D-Fructose 1,6-bisphosphate + H2O <=> D-Fructose 6-phosphate + Orthophosphate (R00762, EC 3.1.3.11). Catalysed by fructose-1,6-bisphosphatase III: JL58_04325.
(7) D-Fructose 6-phosphate + D-Glyceraldehyde 3-phosphate <=> D-Erythrose 4-phosphate + D-Xylulose 5-phosphate. Reaction R01067 (JL58_01685, JL58_05425, JL58_05430, JL58_06795, JL58_13800), as in step 8 of module M00004.
(8) D-Erythrose 4-phosphate + Glycerone phosphate <=> Sedoheptulose 1,7-bisphosphate. Sedoheptulose 1,7-bisphosphate <=> Glycerone phosphate + D-Erythrose 4-phosphate (R01829, EC 4.1.2.13). Catalysed by fructose-bisphosphate aldolase, class II: JL58_01895, JL58_11345, JL58_11350.
(9) From the product of step 7: D-Erythrose 4-phosphate + D-Fructose 6-phosphate <=> Sedoheptulose 7-phosphate + D-Glyceraldehyde 3-phosphate. Reaction R08575 (JL58_01690, JL58_14465), as in step 7 of module M00004.
(10) From the product of step 8: Sedoheptulose 1,7-bisphosphate <=> Sedoheptulose 7-phosphate. Reaction R01845. No gene is listed for this step.
(11) Sedoheptulose 7-phosphate + D-Glyceraldehyde 3-phosphate <=> D-Ribose 5-phosphate + D-Xylulose 5-phosphate. Reaction R01641 (JL58_01685, JL58_05425, JL58_05430, JL58_06795, JL58_13800), as in step 6 of module M00004.
(12) D-Ribose 5-phosphate <=> D-Ribulose 5-phosphate. Reaction R01056 (JL58_05145, JL58_01700, JL58_03775, JL58_13810, JL58_13875), as in step 5 of module M00004.
(13) From the product of step 11: D-Xylulose 5-phosphate <=> D-Ribulose 5-phosphate. Reaction R01529 (JL58_03770, JL58_09675, JL58_13795, JL58_13805), as in step 4 of module M00004.
(14) D-Ribulose 5-phosphate <=> D-Ribulose 1,5-bisphosphate. Reaction R01523. No gene is listed for this step.

Heme biosynthesis, plants and bacteria, glutamate => heme (module M00121, partly present):
(1) L-Glutamate <=> L-Glutamyl-tRNA(Glu). tRNA(Glu) + L-Glutamate + ATP <=> L-Glutamyl-tRNA(Glu) + Diphosphate + AMP (R05578, EC 6.1.1.24). Catalysed by nondiscriminating glutamyl-tRNA synthetase: JL58_01310.
(2) L-Glutamyl-tRNA(Glu) <=> (S)-4-Amino-5-oxopentanoate. Reaction R04109 (JL58_08160), as in step 1 of module M00926.
(3) (S)-4-Amino-5-oxopentanoate <=> 5-Aminolevulinate. Reaction R02272 (JL58_08140, JL58_08940), as in step 2 of module M00926.
(4) 5-Aminolevulinate <=> Porphobilinogen. Reaction R00036 (JL58_08145), as in step 3 of module M00926.
(5) Porphobilinogen <=> Hydroxymethylbilane. Reaction R00084 (JL58_08155), as in step 4 of module M00926.
(6) Hydroxymethylbilane <=> Uroporphyrinogen III. Reaction R03165 (JL58_08150, JL58_06120), as in step 5 of module M00926.
(7) Uroporphyrinogen III <=> Coproporphyrinogen III. Reaction R03197 (JL58_11730), as in step 6 of module M00926.
(8) Coproporphyrinogen III <=> Protoporphyrinogen IX. Coproporphyrinogen III + 2 S-Adenosyl-L-methionine <=> Protoporphyrinogen IX + 2 CO2 + 2 L-Methionine + 2 5'-Deoxyadenosine (R06895, EC 1.3.98.3). Catalysed by oxygen-independent coproporphyrinogen III oxidase: JL58_07735.
(9) Protoporphyrinogen IX <=> Protoporphyrin. Protoporphyrinogen IX + 3 Oxygen <=> Protoporphyrin + 3 Hydrogen peroxide (R03222, EC 1.3.3.4). Catalysed by protoporphyrinogen/coproporphyrinogen III oxidase: JL58_04630.
(10) Protoporphyrin <=> Heme. Protoporphyrin + Fe2+ <=> Heme + 2 H+ (R00310, EC 4.98.1.1). Catalysed by protoporphyrin/coproporphyrin ferrochelatase: JL58_11725.

Lysine biosynthesis, succinyl-DAP pathway, aspartate => lysine (module M00016, partly present):
(1) L-Aspartate <=> 4-Phospho-L-aspartate. Reaction R00480 (JL58_06325, JL58_07545, JL58_12265), as in step 1 of module M00525.
(2) 4-Phospho-L-aspartate <=> L-Aspartate 4-semialdehyde. Reaction R02291 (JL58_07550), as in step 2 of module M00525.
(3) L-Aspartate 4-semialdehyde <=> (2S,4S)-4-Hydroxy-2,3,4,5-tetrahydrodipicolinate. Reaction R10147 (JL58_07540), as in step 3 of module M00525.
(4) (2S,4S)-4-Hydroxy-2,3,4,5-tetrahydrodipicolinate <=> 2,3,4,5-Tetrahydrodipicolinate. Reaction R04198 (JL58_10155), as in step 4 of module M00525. Alternatively: Reaction R04199 (JL58_10155), as in step 4 of module M00525.
(5) 2,3,4,5-Tetrahydrodipicolinate <=> N-Succinyl-2-L-amino-6-oxoheptanedioate. Reaction R04365. No gene is listed for this step.
(6) N-Succinyl-2-L-amino-6-oxoheptanedioate <=> N-Succinyl-LL-2,6-diaminoheptanedioate. N-Succinyl-LL-2,6-diaminoheptanedioate + 2-Oxoglutarate <=> N-Succinyl-2-L-amino-6-oxoheptanedioate + L-Glutamate (R04475, EC 2.6.1.17). Catalysed by acetylornithine/N-succinyldiaminopimelate aminotransferase: argD.
(7) N-Succinyl-LL-2,6-diaminoheptanedioate <=> LL-2,6-Diaminoheptanedioate. N-Succinyl-LL-2,6-diaminoheptanedioate + H2O <=> Succinate + LL-2,6-Diaminoheptanedioate (R02734, EC 3.5.1.18). Catalysed by succinyl-diaminopimelate desuccinylase: JL58_01460, JL58_08500.
(8) LL-2,6-Diaminoheptanedioate <=> meso-2,6-Diaminoheptanedioate. Reaction R02735 (JL58_10710), as in step 8 of module M00525.
(9) meso-2,6-Diaminoheptanedioate <=> L-Lysine. Reaction R00451 (JL58_10380), as in step 9 of module M00525.

Cobalamin biosynthesis, cobyrinate a,c-diamide => cobalamin (module M00122, partly present):
(1) Cob(II)yrinate a,c diamide <=> Adenosyl cobyrinate a,c diamide. 2 ATP + 2 Cob(II)yrinate a,c diamide + [Reduced NADPH---hemoprotein reductase] <=> 2 Triphosphate + 2 Adenosyl cobyrinate a,c diamide + [Oxidized NADPH---hemoprotein reductase] (R12184, EC 2.5.1.17). Catalysed by cob(I)alamin adenosyltransferase: JL58_06160.
(2) Adenosyl cobyrinate a,c diamide <=> Adenosyl cobyrinate hexaamide. Adenosyl cobyrinate a,c diamide + 4 L-Glutamine + 4 ATP + 4 H2O <=> Adenosyl cobyrinate hexaamide + 4 L-Glutamate + 4 Orthophosphate + 4 ADP (R05225, EC 6.3.5.10). Catalysed by adenosylcobyric acid synthase: JL58_06155.
(3) Adenosyl cobyrinate hexaamide <=> Adenosyl cobinamide. ATP + Adenosyl cobyrinate hexaamide + (R)-1-Aminopropan-2-ol <=> ADP + Orthophosphate + Adenosyl cobinamide (R07302, EC 6.3.1.10). Catalysed by adenosylcobinamide-phosphate synthase: JL58_06075.
(4) Adenosyl cobinamide <=> Adenosyl cobinamide phosphate. Adenosyl cobinamide + ATP <=> Adenosyl cobinamide phosphate + ADP (R05221, EC 2.7.1.156). Catalysed by adenosylcobinamide kinase / adenosylcobinamide-phosphate guanylyltransferase: JL58_05855. Alternatively: Adenosyl cobinamide + GTP <=> Adenosyl cobinamide phosphate + GDP (R06558, EC 2.7.1.156). Catalysed by adenosylcobinamide kinase / adenosylcobinamide-phosphate guanylyltransferase: JL58_05855.
- Alternative to steps 3-4: Adenosyl cobyrinate hexaamide <=> Adenosyl cobinamide phosphate. Adenosyl cobyrinate hexaamide + D-1-Aminopropan-2-ol O-phosphate + ATP <=> Adenosyl cobinamide phosphate + ADP + Orthophosphate (R06529, EC 6.3.1.10). Catalysed by adenosylcobinamide-phosphate synthase: JL58_06075.
(5) Adenosyl cobinamide phosphate <=> Adenosine-GDP-cobinamide. Adenosyl cobinamide phosphate + GTP <=> Adenosine-GDP-cobinamide + Diphosphate (R05222, EC 2.7.7.62). Catalysed by adenosylcobinamide kinase / adenosylcobinamide-phosphate guanylyltransferase: JL58_05855.
(6) New starting compound: Dimethylbenzimidazole <=> N1-(5-Phospho-alpha-D-ribosyl)-5,6-dimethylbenzimidazole. Reaction R04148. No gene is listed for this step.
(7) N1-(5-Phospho-alpha-D-ribosyl)-5,6-dimethylbenzimidazole <=> alpha-Ribazole. N1-(5-Phospho-alpha-D-ribosyl)-5,6-dimethylbenzimidazole + H2O <=> alpha-Ribazole + Orthophosphate (R04594, EC 3.1.3.73). Catalysed by alpha-ribazole phosphatase: JL58_05865.
(8) Adenosine-GDP-cobinamide + alpha-Ribazole <=> Cobamide coenzyme. Cobamide coenzyme + GMP <=> Adenosine-GDP-cobinamide + alpha-Ribazole (R05223, EC 2.7.8.26). Catalysed by adenosylcobinamide-GDP ribazoletransferase: JL58_05860.

Pimeloyl-ACP biosynthesis, BioC-BioH pathway, malonyl-ACP => pimeloyl-ACP (module M00572, partly present):
(1) Malonyl-[acyl-carrier protein] <=> Malonyl-[acp] methyl ester. Reaction R09543. No gene is listed for this step.
(2) Malonyl-[acp] methyl ester <=> 3-Ketoglutaryl-[acp] methyl ester. Malonyl-[acp] methyl ester + Malonyl-[acyl-carrier protein] <=> 3-Ketoglutaryl-[acp] methyl ester + CO2 + Acyl-carrier protein (R10115, EC 2.3.1.179). Catalysed by 3-oxoacyl-[acyl-carrier-protein] synthase II: JL58_11675.
(3) 3-Ketoglutaryl-[acp] methyl ester <=> 3-Hydroxyglutaryl-[acp] methyl ester. 3-Ketoglutaryl-[acp] methyl ester + NADPH + H+ <=> 3-Hydroxyglutaryl-[acp] methyl ester + NADP+ (R10116, EC 1.1.1.100). Catalysed by 3-oxoacyl-[acyl-carrier protein] reductase: JL58_02170, fabG, JL58_09620.
(4) 3-Hydroxyglutaryl-[acp] methyl ester <=> Enoylglutaryl-[acp] methyl ester. 3-Hydroxyglutaryl-[acp] methyl ester <=> Enoylglutaryl-[acp] methyl ester + H2O (R10117, EC 4.2.1.59). Catalysed by 3-hydroxyacyl-[acyl-carrier-protein] dehydratase: JL58_13035.
(5) Enoylglutaryl-[acp] methyl ester <=> Glutaryl-[acp] methyl ester. Enoylglutaryl-[acp] methyl ester + NADPH + H+ <=> Glutaryl-[acp] methyl ester + NADP+ (R10118, EC 1.3.1.10). Catalysed by enoyl-[acyl-carrier protein] reductase I: JL58_05115.
(6) Glutaryl-[acp] methyl ester <=> 3-Ketopimeloyl-[acp] methyl ester. Glutaryl-[acp] methyl ester + Malonyl-[acyl-carrier protein] <=> 3-Ketopimeloyl-[acp] methyl ester + CO2 + Acyl-carrier protein (R10119, EC 2.3.1.179). Catalysed by 3-oxoacyl-[acyl-carrier-protein] synthase II: JL58_11675.
(7) 3-Ketopimeloyl-[acp] methyl ester <=> 3-Hydroxypimeloyl-[acp] methyl ester. 3-Ketopimeloyl-[acp] methyl ester + NADPH + H+ <=> 3-Hydroxypimeloyl-[acp] methyl ester + NADP+ (R10120, EC 1.1.1.100). Catalysed by 3-oxoacyl-[acyl-carrier protein] reductase: JL58_02170, fabG, JL58_09620.
(8) 3-Hydroxypimeloyl-[acp] methyl ester <=> Enoylpimeloyl-[acp] methyl ester. 3-Hydroxypimeloyl-[acp] methyl ester <=> Enoylpimeloyl-[acp] methyl ester + H2O (R10121, EC 4.2.1.59). Catalysed by 3-hydroxyacyl-[acyl-carrier-protein] dehydratase: JL58_13035.
(9) Enoylpimeloyl-[acp] methyl ester <=> Pimeloyl-[acyl-carrier protein] methyl ester. Enoylpimeloyl-[acp] methyl ester + NADPH + H+ <=> Pimeloyl-[acyl-carrier protein] methyl ester + NADP+ (R10122, EC 1.3.1.10). Catalysed by enoyl-[acyl-carrier protein] reductase I: JL58_05115.
(10) Pimeloyl-[acyl-carrier protein] methyl ester <=> Pimeloyl-[acyl-carrier protein]. Reaction R09725. No gene is listed for this step.

Cobalamin biosynthesis, aerobic, uroporphyrinogen III => precorrin 2 => cobyrinate a,c-diamide (module M00925, partly present):
(1) Uroporphyrinogen III <=> Precorrin 2. Reaction R03194 (JL58_06120), as in step 1 of module M00924.
(2) Precorrin 2 <=> Precorrin 3A. S-Adenosyl-L-methionine + Precorrin 2 <=> S-Adenosyl-L-homocysteine + Precorrin 3A + H+ (R03948, EC 2.1.1.130). Catalysed by precorrin-2/cobalt-factor-2 C20-methyltransferase: JL58_06130.
(3) Precorrin 3A <=> Precorrin 3B. Reaction R05217. No gene is listed for this step.
(4) Precorrin 3B <=> Precorrin 4. S-Adenosyl-L-methionine + Precorrin 3B <=> S-Adenosyl-L-homocysteine + Precorrin 4 (R05180, EC 2.1.1.131). Catalysed by precorrin-3B C17-methyltransferase / cobalt-factor III methyltransferase: cbiH.
(5) Precorrin 4 <=> Precorrin 5. S-Adenosyl-L-methionine + Precorrin 4 <=> S-Adenosyl-L-homocysteine + Precorrin 5 (R05181, EC 2.1.1.133). Catalysed by precorrin-4/cobalt-precorrin-4 C11-methyltransferase: cbiF.
(6) Precorrin 5 <=> Precorrin 6X. Reaction R05219. No gene is listed for this step.
(7) Precorrin 6X <=> Precorrin 6Y. Precorrin 6Y + NADP+ <=> Precorrin 6X + NADPH + H+ (R05150, EC 1.3.1.54). Catalysed by precorrin-6A/cobalt-precorrin-6A reductase: JL58_06115.
(8) Precorrin 6Y <=> Precorrin 8X. Reaction R05149. No gene is listed for this step.
(9) Precorrin 8X <=> Hydrogenobyrinate (R05177, EC 5.4.99.61). Catalysed by precorrin-8X/cobalt-precorrin-8 methylmutase: cbiC.
(10) Hydrogenobyrinate <=> Hydrogenobyrinate a,c diamide. Hydrogenobyrinate + 2 L-Glutamine + 2 ATP + 2 H2O <=> Hydrogenobyrinate a,c diamide + 2 Orthophosphate + 2 L-Glutamate + 2 ADP (R05224, EC 6.3.5.9). Catalysed by cobyrinic acid a,c-diamide synthase: JL58_06070.
(11) Hydrogenobyrinate a,c diamide <=> Cob(II)yrinate a,c diamide. Reaction R05227. No gene is listed for this step.

De novo pyrimidine biosynthesis, glutamine (+ PRPP) => UMP (module M00051, partly present):
(1) L-Glutamine <=> Carbamoyl phosphate. 2 ATP + L-Glutamine + HCO3- + H2O <=> 2 ADP + Orthophosphate + L-Glutamate + Carbamoyl phosphate (R00575, EC 6.3.5.5). Catalysed by carbamoyl-phosphate synthase large subunit: JL58_09780; carbamoyl-phosphate synthase small subunit: JL58_09785.
(2) Carbamoyl phosphate <=> N-Carbamoyl-L-aspartate. Carbamoyl phosphate + L-Aspartate <=> Orthophosphate + N-Carbamoyl-L-aspartate (R01397, EC 2.1.3.2). Catalysed by aspartate carbamoyltransferase catalytic subunit: JL58_09795.
(3) N-Carbamoyl-L-aspartate <=> (S)-Dihydroorotate. (S)-Dihydroorotate + H2O <=> N-Carbamoyl-L-aspartate (R01993, EC 3.5.2.3). Catalysed by dihydroorotase: JL58_09790.
(4) (S)-Dihydroorotate <=> Orotate. (S)-Dihydroorotate + NAD+ <=> Orotate + H+ + NADH (R01869, EC 1.3.1.14). Catalysed by dihydroorotate dehydrogenase electron transfer subunit: JL58_09775; dihydroorotate dehydrogenase (NAD+) catalytic subunit: JL58_09770.
(5) Orotate + 5-Phospho-alpha-D-ribose 1-diphosphate <=> Orotidine 5'-phosphate. Orotidine 5'-phosphate + Diphosphate <=> Orotate + 5-Phospho-alpha-D-ribose 1-diphosphate (R01870, EC 2.4.2.10). Catalysed by orotate phosphoribosyltransferase: JL58_09760.
(6) Orotidine 5'-phosphate <=> UMP. Orotidine 5'-phosphate <=> UMP + CO2 (R00965, EC 4.1.1.23). Catalysed by orotidine-5'-phosphate decarboxylase: JL58_09765.

C5 isoprenoid biosynthesis, mevalonate pathway (module M00095, partly present):
(1) Acetyl-CoA <=> Acetoacetyl-CoA. 2 Acetyl-CoA <=> CoA + Acetoacetyl-CoA (R00238, EC 2.3.1.9). Catalysed by acetyl-CoA C-acetyltransferase: JL58_07425.
(2) Acetoacetyl-CoA + Acetyl-CoA <=> (S)-3-Hydroxy-3-methylglutaryl-CoA. (S)-3-Hydroxy-3-methylglutaryl-CoA + CoA <=> Acetyl-CoA + H2O + Acetoacetyl-CoA (R01978, EC 2.3.3.10). Catalysed by hydroxymethylglutaryl-CoA synthase: JL58_07430.
(3) (S)-3-Hydroxy-3-methylglutaryl-CoA <=> (R)-Mevalonate. Reaction R02082. No gene is listed for this step.
(4) (R)-Mevalonate <=> (R)-5-Phosphomevalonate. ATP + (R)-Mevalonate <=> ADP + (R)-5-Phosphomevalonate (R02245, EC 2.7.1.36). Catalysed by mevalonate kinase: JL58_00235.
(5) (R)-5-Phosphomevalonate <=> (R)-5-Diphosphomevalonate. ATP + (R)-5-Phosphomevalonate <=> ADP + (R)-5-Diphosphomevalonate (R03245, EC 2.7.4.2). Catalysed by phosphomevalonate kinase: JL58_00245.
(6) (R)-5-Diphosphomevalonate <=> Isopentenyl diphosphate. ATP + (R)-5-Diphosphomevalonate <=> ADP + Orthophosphate + Isopentenyl diphosphate + CO2 (R01121, EC 4.1.1.33). Catalysed by diphosphomevalonate decarboxylase: JL58_00240.
(7) Isopentenyl diphosphate <=> Dimethylallyl diphosphate (R01123, EC 5.3.3.2). Catalysed by isopentenyl-diphosphate Delta-isomerase: JL58_07180.

C5 isoprenoid biosynthesis, non-mevalonate pathway (module M00096, partly present):
(1) D-Glyceraldehyde 3-phosphate + Pyruvate <=> 1-Deoxy-D-xylulose 5-phosphate. Pyruvate + D-Glyceraldehyde 3-phosphate <=> 1-Deoxy-D-xylulose 5-phosphate + CO2 (R05636, EC 2.2.1.7). Catalysed by 1-deoxy-D-xylulose-5-phosphate synthase: JL58_07090.
(2) 1-Deoxy-D-xylulose 5-phosphate <=> 2-C-Methyl-D-erythritol 4-phosphate. 2-C-Methyl-D-erythritol 4-phosphate + NADP+ <=> 1-Deoxy-D-xylulose 5-phosphate + NADPH + H+ (R05688, EC 1.1.1.267). Catalysed by 1-deoxy-D-xylulose-5-phosphate reductoisomerase: JL58_06850.
(3) 2-C-Methyl-D-erythritol 4-phosphate <=> 4-(Cytidine 5'-diphospho)-2-C-methyl-D-erythritol. 2-C-Methyl-D-erythritol 4-phosphate + CTP <=> 4-(Cytidine 5'-diphospho)-2-C-methyl-D-erythritol + Diphosphate (R05633, EC 2.7.7.60). Catalysed by 2-C-methyl-D-erythritol 4-phosphate cytidylyltransferase: JL58_01305.
(4) 4-(Cytidine 5'-diphospho)-2-C-methyl-D-erythritol <=> 2-Phospho-4-(cytidine 5'-diphospho)-2-C-methyl-D-erythritol. 4-(Cytidine 5'-diphospho)-2-C-methyl-D-erythritol + ATP <=> 2-Phospho-4-(cytidine 5'-diphospho)-2-C-methyl-D-erythritol + ADP (R05634, EC 2.7.1.148). Catalysed by 4-diphosphocytidyl-2-C-methyl-D-erythritol kinase: ipk (JL58_01005).
(5) 2-Phospho-4-(cytidine 5'-diphospho)-2-C-methyl-D-erythritol <=> 2-C-Methyl-D-erythritol 2,4-cyclodiphosphate. Reaction R05637. No gene is listed for this step.
(6) 2-C-Methyl-D-erythritol 2,4-cyclodiphosphate <=> 1-Hydroxy-2-methyl-2-butenyl 4-diphosphate. Reaction R08689 or R10859. No gene is listed for this step.
(7) 1-Hydroxy-2-methyl-2-butenyl 4-diphosphate <=> Isopentenyl diphosphate. Reaction R05884. No gene is listed for this step.
(8) Isopentenyl diphosphate <=> Dimethylallyl diphosphate. Reaction R01123 (JL58_07180), as in step 7 of module M00095.

Phenylalanine biosynthesis, chorismate => phenylpyruvate => phenylalanine (module M00024, partly present):
(1) Chorismate <=> Prephenate (R01715, EC 5.4.99.5). Catalysed by chorismate mutase: JL58_10245; 3-deoxy-7-phosphoheptulonate synthase / chorismate mutase: JL58_08375.
(2) Prephenate <=> Phenylpyruvate. Prephenate <=> Phenylpyruvate + H2O + CO2 (R01373, EC 4.2.1.51). Catalysed by prephenate dehydratase: JL58_08055.
(3) Phenylpyruvate <=> L-Phenylalanine. L-Phenylalanine + 2-Oxoglutarate <=> Phenylpyruvate + L-Glutamate (R00694, EC 2.6.1.1, 2.6.1.9). Catalysed by aspartate aminotransferase: JL58_10105; histidinol-phosphate aminotransferase: JL58_10240.

Tyrosine biosynthesis, chorismate => HPP => tyrosine (module M00025, partly present):
(1) Chorismate <=> Prephenate. Reaction R01715 (JL58_10245, JL58_08375), as in step 1 of module M00024.
(2) Prephenate <=> 3-(4-Hydroxyphenyl)pyruvate. Prephenate + NAD+ <=> 3-(4-Hydroxyphenyl)pyruvate + CO2 + NADH + H+ (R01728, EC 1.3.1.12). Catalysed by prephenate dehydrogenase: JL58_10235.
(3) 3-(4-Hydroxyphenyl)pyruvate <=> L-Tyrosine. L-Tyrosine + 2-Oxoglutarate <=> 3-(4-Hydroxyphenyl)pyruvate + L-Glutamate (R00734, EC 2.6.1.1, 2.6.1.9). Catalysed by aspartate aminotransferase: JL58_10105; histidinol-phosphate aminotransferase: JL58_10240.

GABA (gamma-Aminobutyrate) shunt (module M00027, partly present):
(1) L-Glutamate <=> 4-Aminobutanoate. L-Glutamate <=> 4-Aminobutanoate + CO2 (R00261, EC 4.1.1.15). Catalysed by glutamate decarboxylase: JL58_12115, JL58_12545.
(2) 4-Aminobutanoate <=> Succinate semialdehyde. Reaction R01648 or R10178. No gene is listed for this step.
(3) Succinate semialdehyde <=> Succinate. Succinate semialdehyde + NAD+ + H2O <=> Succinate + NADH + H+ (R00713, EC 1.2.1.16). Catalysed by succinate-semialdehyde dehydrogenase / glutarate-semialdehyde dehydrogenase: gabD (JL58_04795). Alternatively: Succinate semialdehyde + NADP+ + H2O <=> Succinate + NADPH + H+ (R00714, EC 1.2.1.16, 1.2.1.79). Catalysed by succinate-semialdehyde dehydrogenase / glutarate-semialdehyde dehydrogenase: gabD.

Isoleucine biosynthesis, pyruvate => 2-oxobutanoate (module M00535, partly present):
(1) Pyruvate <=> (R)-2-Methylmalate. Reaction R07399. No gene is listed for this step.
(2) (R)-2-Methylmalate <=> 2-Methylmaleate. (R)-2-Methylmalate <=> 2-Methylmaleate + H2O (R03896, EC 4.2.1.35). Catalysed by 3-isopropylmalate/(R)-2-methylmalate dehydratase large subunit: JL58_10555; 3-isopropylmalate/(R)-2-methylmalate dehydratase small subunit: leuD.
(3) 2-Methylmaleate <=> D-erythro-3-Methylmalate. 2-Methylmaleate + H2O <=> D-erythro-3-Methylmalate (R03898, EC 4.2.1.35). Catalysed by 3-isopropylmalate/(R)-2-methylmalate dehydratase large subunit: JL58_10555; 3-isopropylmalate/(R)-2-methylmalate dehydratase small subunit: leuD.
(4) D-erythro-3-Methylmalate <=> 2-Oxobutanoate. 2-Oxobutanoate + CO2 + NADH + H+ <=> D-erythro-3-Methylmalate + NAD+ (R00994, EC 1.1.1.85). Catalysed by 3-isopropylmalate dehydrogenase: JL58_10550.

Cysteine biosynthesis, methionine => cysteine (module M00609, partly present):
(1) L-Methionine <=> S-Adenosyl-L-methionine. Orthophosphate + Diphosphate + S-Adenosyl-L-methionine <=> ATP + L-Methionine + H2O (R00177, EC 2.5.1.6). Catalysed by S-adenosylmethionine synthetase: JL58_08720.
(2) S-Adenosyl-L-methionine <=> S-Adenosyl-L-homocysteine. Reaction R10404. No gene is listed for this step.
(3) S-Adenosyl-L-homocysteine <=> S-Ribosyl-L-homocysteine. S-Adenosyl-L-homocysteine + H2O <=> S-Ribosyl-L-homocysteine + Adenine (R00194, EC 3.2.2.9). Catalysed by adenosylhomocysteine nucleosidase: JL58_07825.
(4) S-Ribosyl-L-homocysteine <=> L-Homocysteine. S-Ribosyl-L-homocysteine <=> (S)-4,5-Dihydroxypentane-2,3-dione + L-Homocysteine (R01291, EC 4.4.1.21). Catalysed by S-ribosylhomocysteine lyase: JL58_06715.
(5) L-Homocysteine <=> L-Cystathionine. Reaction R10305. No gene is listed for this step.
(6) L-Cystathionine <=> L-Cysteine. Reaction R01001. No gene is listed for this step.

Serine biosynthesis, glycerate-3P => serine (module M00020, partly present):
(1) 3-Phospho-D-glycerate <=> 3-Phosphonooxypyruvate. 3-Phospho-D-glycerate + NAD+ <=> 3-Phosphonooxypyruvate + NADH + H+ (R01513, EC 1.1.1.95). Catalysed by D-3-phosphoglycerate dehydrogenase / 2-oxoglutarate reductase: JL58_00055.
(2) 3-Phosphonooxypyruvate <=> O-Phospho-L-serine. O-Phospho-L-serine + 2-Oxoglutarate <=> 3-Phosphonooxypyruvate + L-Glutamate (R04173, EC 2.6.1.52). Catalysed by phosphoserine aminotransferase: JL58_00060.
(3) O-Phospho-L-serine <=> L-Serine. Reaction R00582. No gene is listed for this step.

Galactose degradation, Leloir pathway, galactose => alpha-D-glucose-1P (module M00632, partly present):
(1) D-Galactose <=> alpha-D-Galactose (R10619, EC 5.1.3.3). Catalysed by aldose 1-epimerase: JL58_02730, JL58_12780.
(2) alpha-D-Galactose <=> alpha-D-Galactose 1-phosphate. Reaction R01092. No gene is listed for this step.
